# Cardiolipin Biosynthesis CL(a-13:0/i-19:0/20:0/i-22:0) (SMP0466865)

Organism: Homo sapiens
Category: Metabolite Pathway / Metabolic

## Summary
Cardiolipin (CL) is an important component of the inner mitochondrial membrane where it constitutes about 20% of the total lipid composition. It is essential for the optimal function of numerous enzymes that are involved in mitochondrial energy metabolism (Wikipedia). Cardiolipin biosynthesis occurs mainly in the mitochondria, but there also exists an alternative synthesis route for CDP-diacylglycerol that takes place in the endoplasmic reticulum. This second route may supplement this pathway. All membrane-localized enzymes are coloured dark green in the image. First, dihydroxyacetone phosphate (or glycerone phosphate) from glycolysis is used by the cytosolic enzyme glycerol-3-phosphate dehydrogenase [NAD(+)] to synthesize sn-glycerol 3-phosphate. Second, the mitochondrial outer membrane enzyme glycerol-3-phosphate acyltransferase esterifies an acyl-group to the sn-1 position of sn-glycerol 3-phosphate to form 1-acyl-sn-glycerol 3-phosphate (lysophosphatidic acid or LPA). Third, the enzyme 1-acyl-sn-glycerol-3-phosphate acyltransferase converts LPA into phosphatidic acid (PA or 1,2-diacyl-sn-glycerol 3-phosphate) by esterifying an acyl-group to the sn-2 position of the glycerol backbone. PA is then transferred to the inner mitochondrial membrane to continue cardiolipin synthesis. Fourth, magnesium-dependent phosphatidate cytidylyltransferase catalyzes the conversion of PA into CDP-diacylglycerol. Fifth, CDP-diacylglycerol--glycerol-3-phosphate 3-phosphatidyltransferase synthesizes phosphatidylglycerophosphate (PGP). Sixth, phosphatidylglycerophosphatase and protein-tyrosine phosphatase dephosphorylates PGP to form phosphatidylglycerol (PG). Last, cardiolipin synthase catalyzes the synthesis of cardiolipin by transferring a phosphatidyl group from a second CDP-diacylglycerol to PG. It requires a divalent metal cation cofactor.

## References
PMID 16678169, PMID 21173190, PMID 22409430, PMID 16460752, PMID 24549054, PMID 7772607, PMID 14702039, PMID 17974005